One subsystem of AGORA2 Bacillus megaterium QM B1551, a genome-scale metabolic model of Bacillus megaterium QM B1551, version 2.01: 4 reactions and 3 genes.

1. galactarate dehydratase, EC 4.2.1.42
   D-Galactarate -> 5-Dehydro-4-deoxy-D-glucarate + H2O  (cytosol)
   Genes: BMQ_RS09215

2. 5-Dehydro-4-deoxy-D-glucarate hydro-lyase (decarboxylating), irreversible
   5-Dehydro-4-deoxy-D-glucarate + H+ -> 2,5-Dioxopentanoate + CO2 + H2O  (cytosol)
   Genes: BMQ_RS09225

3. glucarate dehydratase, EC 4.2.1.40
   D-glucarate(2-) -> 5-Dehydro-4-deoxy-D-glucarate + H2O  (cytosol)
   Genes: BMQ_RS09240

4. D-glucarate hydro-lyase, EC 4.2.1.40
   D-glucarate(2-) -> 2-Dehydro-3-deoxy-D-glucarate + H2O  (cytosol)
   Genes: BMQ_RS09240

Genes: BMQ_RS09225, BMQ_RS09215, BMQ_RS09240

Subsystem: Ascorbate and aldarate metabolism